Folate biosynthesis in Erythrobacter litoralis (strain HTCC2594)
Subsystem of Path2Models BMID000000141176, a genome-scale metabolic model of Erythrobacter litoralis (strain HTCC2594). It holds 26 reactions and 26 genes.
The model assigns no subsystems; reactions are grouped by the KEGG pathway of their KEGG reaction, so a group may be only a fragment of its pathway. Arrows are two-way because the pipeline did not curate directions.

1. dihydrofolate:NAD+ oxidoreductase, EC 1.5.1.3
   H(+) + NADH(2-) + folate <-> dihydrofolate(2-) + NAD(+)  (intracellular)
   Genes: ELI_13570

2. 5,6,7,8-tetrahydrofolate:NAD+ oxidoreductase, EC 1.5.1.3
   H(+) + NADH(2-) + dihydrofolate(2-) <-> (6S)-5,6,7,8-tetrahydrofolate + NAD(+)  (intracellular)
   Genes: ELI_13570

3. 5,6,7,8-tetrahydrofolate:NAD+ oxidoreductase, EC 1.5.1.3
   2 H(+) + 2 NADH(2-) + folate <-> (6S)-5,6,7,8-tetrahydrofolate + 2 NAD(+)  (intracellular)
   Genes: ELI_13570

4. 5,6,7,8-tetrahydrofolate:NADP+ oxidoreductase, EC 1.5.1.3
   H(+) + dihydrofolate(2-) + NADPH <-> NADP(+) + (6S)-5,6,7,8-tetrahydrofolate  (intracellular)
   Genes: ELI_13570 or MetaCyc_GHLE_2759_MONOMER

5. dihydrofolate:NADP+ oxidoreductase, EC 1.5.1.3
   H(+) + NADPH + folate <-> dihydrofolate(2-) + NADP(+)  (intracellular)
   Genes: ELI_13570

6. 7,8-dihydropteroate:L-glutamate ligase (ADP-forming), EC 6.3.2.12, 6.3.2.17
   H(+) + dihydrofolate(2-) + ADP + phosphate <-> ATP + L-glutamate + 7,8-dihydropteroate  (intracellular)
   Genes: ELI_07605 or MetaCyc_GHLE_1552_MONOMER

7. 2-amino-4-hydroxy-6-hydroxymethyl-7,8-dihydropteridine-diphosphate:4-aminobenzoate 2-amino-4-hydroxydihydropteridine-6-methenyltransferase, EC 2.5.1.15
   2-Amino-4-hydroxy-6-hydroxymethyl-7,8-dihydropteridine diphosphate + 4-aminobenzoate <-> diphosphate(3-) + 7,8-dihydropteroate  (intracellular)
   Genes: ELI_02305 or MetaCyc_GHLE_473_MONOMER

8. 2-amino-4-hydroxy-6-hydroxymethyl-7,8-dihydropteridine:4-aminobenzoate 2-amino-4-hydroxydihydropteridine-6-methenyltransferase, EC 2.5.1.15
   H2O + 7,8-dihydropteroate <-> 4-aminobenzoate + 2-amino-6-(hydroxymethyl)-7,8-dihydropteridin-4-ol  (intracellular)
   Genes: ELI_02305

9. ATP:2-amino-4-hydroxy-6-hydroxymethyl-7,8-dihydropteridine 6'-pyrophosphotransferase, EC 2.7.6.3
   H(+) + 2-Amino-4-hydroxy-6-hydroxymethyl-7,8-dihydropteridine diphosphate + AMP <-> ATP + 2-amino-6-(hydroxymethyl)-7,8-dihydropteridin-4-ol  (intracellular)
   Genes: ELI_11270 or MetaCyc_GHLE_2294_MONOMER

10. 2-amino-4-hydroxy-6-(D-erythro-1,2,3-trihydroxypropyl)-7,8-dihydropteridine glycolaldehyde-lyase, EC 4.1.2.25
   7,8-dihydroneopterin <-> glycolaldehyde + 2-amino-6-(hydroxymethyl)-7,8-dihydropteridin-4-ol  (intracellular)
   Genes: ELI_02770

11. 4-amino-4-deoxychorismate pyruvate-lyase, EC 4.1.3.38
   H(+) + pyruvate + 4-aminobenzoate <-> 4-amino-4-deoxychorismate(1-)  (intracellular)
   Genes: ELI_11940 or MetaCyc_GHLE_2430_MONOMER

12. chorismate:L-glutamine aminotransferase, EC 2.6.1.85
   chorismate(2-) + L-glutamine zwitterion <-> 4-amino-4-deoxychorismate(1-) + L-glutamate  (intracellular)
   Genes: ELI_11940 or MetaCyc_GHLE_1327_MONOMER or MetaCyc_GHLE_1331_MONOMER or MetaCyc_GHLE_2430_MONOMER or MetaCyc_GHLE_2713_MONOMER

13. Tetrahydrofolyl-[Glu](n):L-glutamate gamma-ligase (ADP-forming), EC 6.3.2.17
   Tetrahydrofolyl-[Glu](n) + ATP + L-glutamate <-> Tetrahydrofolyl-[Glu](n) + ADP + phosphate  (intracellular)
   Genes: ELI_07605

14. Tetrahydrofolate:L-glutamate gamma-ligase (ADP-forming), EC 6.3.2.17
   ATP + (6S)-5,6,7,8-tetrahydrofolate + L-glutamate <-> a tetrahydrofolate-glutamate + ADP + phosphate  (intracellular)
   Genes: ELI_07605

15. GTP 8,9-lyase (cyclic pyranopterin monophosphate-forming), EC 4.1.99.18
   H2O + GTP <-> diphosphate(3-) + cyclic pyranopterin monophosphate hydrate  (intracellular)
   Genes: ELI_02780 or ELI_06520

16. R09395
   cyclic pyranopterin monophosphate hydrate + 2 a sulfur acceptor <-> Molybdopterin  (intracellular)
   Genes: ELI_02785 or ELI_02790

17. R04638, EC 3.6.1.-, 3.6.1.n4
   H2O + 7,8-dihydroneopterin 3'-triphosphate(4-) <-> H(+) + diphosphate(3-) + 7,8-dihydroneopterin 3'-phosphate(2-)  (intracellular)

18. R04621, EC 3.6.1.-
   phosphate + 7,8-dihydroneopterin <-> 7,8-dihydroneopterin 3'-phosphate(2-) + H2O  (intracellular)

19. 5,6,7,8-tetrahydrofolate:NADP+ oxidoreductase, EC 1.5.1.3
   2 H(+) + 2 NADPH + folate <-> 2 NADP(+) + (6S)-5,6,7,8-tetrahydrofolate  (intracellular)
   Genes: ELI_13570

20. 7-aminomethyl-7-carbaguanine:NADP+ oxidoreductase, EC 1.7.1.13
   3 H(+) + 7-cyano-7-deazaguanine + 2 NADPH <-> 7-ammoniomethyl-7-deazaguanine + 2 NADP(+)  (intracellular)
   Genes: ELI_01920 or MetaCyc_GHLE_394_MONOMER

21. 2-Amino-4-hydroxy-6-(erythro-1,2,3-trihydroxypropyl) dihydropteridine triphosphate hydrolase, EC 3.5.4.16
   H(+) + H2O + 7,8-dihydroneopterin 3'-triphosphate(4-) <-> 2,5-Diamino-6-(5'-triphosphoryl-3',4'-trihydroxy-2'-oxopentyl)- amino-4-oxopyrimidine  (intracellular)
   Genes: ELI_05020

22. 2,5-Diaminopyrimidine nucleoside triphosphate mutase, EC 3.5.4.16
   H(+) + triaminopyrimidine triphosphate <-> 2,5-Diamino-6-(5'-triphosphoryl-3',4'-trihydroxy-2'-oxopentyl)- amino-4-oxopyrimidine  (intracellular)
   Genes: ELI_05020

23. GTP 8,9-hydrolase, EC 3.5.4.16
   H(+) + H2O + GTP <-> Formamidopyrimidine nucleoside triphosphate  (intracellular)
   Genes: ELI_05020

24. formamidopyrimidine nucleoside triphosphate amidohydrolase, EC 3.5.4.16
   H2O + Formamidopyrimidine nucleoside triphosphate <-> 2 H(+) + formate + triaminopyrimidine triphosphate  (intracellular)
   Genes: ELI_05020

25. 2-Amino-4-hydroxy-6-(erythro-1,2,3-trihydroxypropyl) dihydropteridine triphosphate phosphohydrolase (alkaline optimum), EC 3.1.3.1
   3 H2O + 7,8-dihydroneopterin 3'-triphosphate(4-) <-> 2 H(+) + 3 phosphate + 7,8-dihydroneopterin  (intracellular)
   Genes: ELI_00960 or ELI_02310 or ELI_11965 or ELI_12380

26. 7-carboxy-7-carbaguanine:ammonia ligase (ADP-forming), EC 6.3.4.20
   H(+) + H2O + 7-cyano-7-deazaguanine + ADP + phosphate <-> NH4(+) + ATP + 7-carboxy-7-deazaguanine  (intracellular)
   Genes: ELI_13935

Genes: ELI_13570, MetaCyc_GHLE_2759_MONOMER, ELI_11940, MetaCyc_GHLE_1327_MONOMER, MetaCyc_GHLE_1331_MONOMER, MetaCyc_GHLE_2430_MONOMER, MetaCyc_GHLE_2713_MONOMER, ELI_07605, MetaCyc_GHLE_1552_MONOMER, ELI_02305, MetaCyc_GHLE_473_MONOMER, ELI_11270, MetaCyc_GHLE_2294_MONOMER, ELI_02770, ELI_05020, ELI_00960, ELI_02310, ELI_11965, ELI_12380, ELI_02780, ELI_06520, ELI_02785, ELI_02790, ELI_13935, ELI_01920, MetaCyc_GHLE_394_MONOMER